Pathway: Nitrogen cycle - Elizabethkingia sp. 2-6
KEGG pathway elz01310
Organism: Elizabethkingia sp. 2-6 (Prokaryotes > Bacteria > Bacteroidota > Elizabethkingia)
Derived from the reference map by orthology, which does not show that the pathway is active here.
Class: Pathway map

[Reactions]
Nitrite => Nitric oxide. Nitric oxide + H2O + Ferricytochrome c <=> Nitrite + Ferrocytochrome c + H+ (R00783, EC 1.7.2.1). Catalysed by nitrite reductase (NO-forming): nirK (FCS00_06230).
Nitrite => Nitric oxide. Nitric oxide + H2O + Oxidized azurin <=> Nitrite + Reduced azurin + H+ (R00785, EC 1.7.2.1). Catalysed by nitrite reductase (NO-forming): nirK.
Nitric oxide => Nitrous oxide. 2 Nitric oxide + 2 Ferrocytochrome c + 2 H+ <=> Nitrous oxide + 2 Ferricytochrome c + H2O (R00294, EC 1.7.2.5). Catalysed by nitric oxide reductase subunit B: FCS00_06205.
